Lysine degradation - Yersinia pseudotuberculosis MD67
KEGG pathway ypu00310
Organism: Yersinia pseudotuberculosis MD67 (Prokaryotes > Bacteria > Enterobacteria > Yersinia)
Projected from a reference pathway through KEGG orthologs, so not all of it need apply to this organism.
Class: Metabolism > Amino acid metabolism

Reactions
- 5-Oxopentanoate <=> Glutarate. 5-Oxopentanoate + NAD+ + H2O <=> Glutarate + NADH + H+ (R02401, EC 1.2.1.20). Catalysed by succinate-semialdehyde dehydrogenase / glutarate-semialdehyde dehydrogenase: BZ21_2872, gabD (BZ21_596).
- Crotonoyl-CoA => (S)-3-Hydroxybutanoyl-CoA. (S)-3-Hydroxybutanoyl-CoA <=> Crotonoyl-CoA + H2O (R03026, EC 4.2.1.17). Catalysed by 3-hydroxyacyl-CoA dehydrogenase / enoyl-CoA hydratase / 3-hydroxybutyryl-CoA epimerase: fadJ (BZ21_1932); 3-hydroxyacyl-CoA dehydrogenase / enoyl-CoA hydratase / 3-hydroxybutyryl-CoA epimerase / enoyl-CoA isomerase: fadB (BZ21_3624).
- (S)-3-Hydroxybutanoyl-CoA <=> Acetoacetyl-CoA. (S)-3-Hydroxybutanoyl-CoA + NAD+ <=> Acetoacetyl-CoA + NADH + H+ (R01975, EC 1.1.1.35). Catalysed by 3-hydroxyacyl-CoA dehydrogenase / enoyl-CoA hydratase / 3-hydroxybutyryl-CoA epimerase: fadJ; 3-hydroxyacyl-CoA dehydrogenase / enoyl-CoA hydratase / 3-hydroxybutyryl-CoA epimerase / enoyl-CoA isomerase: fadB.
- L-Lysine <=> D-Lysine (R00460, EC 5.1.1.10). Catalysed by amino-acid racemase: BZ21_1921; amino-acid racemase: alr (BZ21_1681).
- 2-Oxoadipate => (R)-2-Hydroxyglutarate. 2-Oxoadipate + Oxygen <=> (R)-2-Hydroxyglutarate + CO2 (R13011, EC 1.13.11.93). Catalysed by 2-oxoadipate dioxygenase/decarboxylase: BZ21_700.
- (R)-2-Hydroxyglutarate <=> 2-Oxoglutarate (R13036, EC 1.1.-.-). Catalysed by (R)-2-hydroxyglutarate dehydrogenase: BZ21_1604.
- [Dihydrolipoyllysine-residue succinyltransferase] S-glutaryldihydrolipoyllysine => Glutaryl-CoA. Glutaryl-CoA + Enzyme N6-(dihydrolipoyl)lysine <=> CoA + [Dihydrolipoyllysine-residue succinyltransferase] S-glutaryldihydrolipoyllysine (R02571, EC 2.3.1.61). Catalysed by 2-oxoglutarate dehydrogenase E2 component (dihydrolipoamide succinyltransferase): sucB (BZ21_401).
- Enzyme N6-(dihydrolipoyl)lysine => Enzyme N6-(lipoyl)lysine. Enzyme N6-(dihydrolipoyl)lysine + NAD+ <=> Enzyme N6-(lipoyl)lysine + NADH + H+ (R07618, EC 1.8.1.4). Catalysed by dihydrolipoyl dehydrogenase: BZ21_3460, lpdA (BZ21_4099).
